model (mjenior/Klebsiella_2021): Glycolysis / Gluconeogenesis
Organism: Klebsiella pneumoniae subsp. pneumoniae MGH 78578
10 reactions and 19 genes.
The model file names no subsystems; reactions are grouped by the subsystem or pathway that their identifiers have in BiGG, VMH, KEGG or MetaCyc, so a group may be only a fragment of its pathway.

1. Glucose-6-phosphate isomerase (PGI), EC 5.3.1.9
   D-Glucose 6-phosphate → D-Fructose 6-phosphate  (cytosol)
   Genes: pgi

2. Phosphofructokinase (PFK), EC 2.7.1.11
   ATP C10H12N5O13P3 + D-Fructose 6-phosphate → ADP C10H12N5O10P2 + D-Fructose 1,6-bisphosphate + H+  (cytosol)
   Genes: pfkA or pfkB

3. Fructose-bisphosphate aldolase (FBA), EC 4.1.2.13
   D-Fructose 1,6-bisphosphate → Dihydroxyacetone phosphate + Glyceraldehyde 3-phosphate  (cytosol)
   Genes: fbaA or fbaB

4. Triose-phosphate isomerase (TPI), EC 5.3.1.1
   Dihydroxyacetone phosphate → Glyceraldehyde 3-phosphate  (cytosol)
   Genes: tpiA or KPN_01120

5. Glyceraldehyde-3-phosphate dehydrogenase (GAPD), EC 1.2.1.12, 1.2.1.59
   Glyceraldehyde 3-phosphate + NAD+ + Phosphate → 3-Phospho-D-glyceroyl phosphate + H+ + NADH  (cytosol)
   Genes: gapA

6. Phosphoglycerate kinase (PGK), EC 2.7.2.3
   3-Phospho-D-glyceroyl phosphate + ADP C10H12N5O10P2 → 3-Phospho-D-glycerate + ATP C10H12N5O13P3  (cytosol)
   Genes: pgk

7. Phosphoglycerate mutase (PGM), EC 5.4.2.1, 5.4.2.11, 5.4.2.12
   3-Phospho-D-glycerate → D-Glycerate 2-phosphate  (cytosol)
   Genes: gpmA or gpmB or yibO

8. Enolase (ENO), EC 4.2.1.11
   D-Glycerate 2-phosphate → H2O + Phosphoenolpyruvate  (cytosol)
   Genes: eno

9. Pyruvate kinase (PYK), EC 2.7.1.40
   ADP C10H12N5O10P2 + H+ + Phosphoenolpyruvate → ATP C10H12N5O13P3 + Pyruvate  (cytosol)
   Genes: pykA or fabF or pykF

10. Pyruvate dehydrogenase (PDH), EC 1.8.1.4, 1.2.1.51, 1.2.4.1, 2.3.1.12
   CoA + NAD+ + Pyruvate → Acetyl-CoA + CO2 + NADH  (cytosol)
   Genes: lpdA and aceE and aceF